Glutathione metabolism - Pseudomonas syringae pv. syringae B728a
KEGG pathway psb00480
Organism: Pseudomonas syringae pv. syringae B728a (Prokaryotes > Bacteria > other Gammaproteobacteria > Pseudomonas)
Genes are placed on KEGG's reference pathway by orthology. The organism may not use every step.
Class: Metabolism > Metabolism of other amino acids

Glutathione biosynthesis, glutamate => glutathione (module M00118, complete in this genome):
Step 1: L-Glutamate => gamma-L-Glutamyl-L-cysteine. ATP + L-Glutamate + L-Cysteine <=> ADP + Orthophosphate + gamma-L-Glutamyl-L-cysteine (R00894, EC 6.3.2.2). Catalysed by glutamate---cysteine ligase: Psyr_0255.
Step 2: gamma-L-Glutamyl-L-cysteine => Glutathione. ATP + gamma-L-Glutamyl-L-cysteine + Glycine <=> ADP + Orthophosphate + Glutathione (R00497, EC 6.3.2.3). Catalysed by glutathione synthase: Psyr_0487.

Further reactions:
* 5-Oxoproline => L-Glutamate. ATP + 5-Oxoproline + 2 H2O <=> ADP + Orthophosphate + L-Glutamate (R00251, EC 3.5.2.9). Catalysed by 5-oxoprolinase (ATP-hydrolysing) subunit A: Psyr_0497, Psyr_2722.
* NADPH + Glutathione disulfide => NADP+ + Glutathione. 2 Glutathione + NADP+ <=> Glutathione disulfide + NADPH + H+ (R00115, EC 1.8.1.7). Catalysed by glutathione reductase (NADPH): Psyr_2979.
* Glutathione => Glutathione disulfide. Hydrogen peroxide + 2 Glutathione <=> Glutathione disulfide + 2 H2O (R00274, EC 1.11.1.9). Catalysed by glutathione peroxidase: Psyr_1010, Psyr_3613, Psyr_3670.
* Glutathione => Cys-Gly + L-Glutamate. Glutathione + H2O <=> Cys-Gly + L-Glutamate (R00494, EC 3.4.19.13). Catalysed by gamma-glutamyltranspeptidase / glutathione hydrolase: Psyr_0691, Psyr_2681.
* Cys-Gly => Glycine + L-Cysteine. Cys-Gly + H2O <=> L-Cysteine + Glycine (R00899, EC 3.4.11.1, 3.4.11.2). Catalysed by leucyl aminopeptidase: Psyr_1091; aminopeptidase N: Psyr_1690.
* Glutathione + L-Amino acid => (5-L-Glutamyl)-L-amino acid + Cys-Gly. Glutathione + L-Amino acid <=> Cys-Gly + (5-L-Glutamyl)-L-amino acid (R01262, EC 2.3.2.2). Catalysed by gamma-glutamyltranspeptidase / glutathione hydrolase: Psyr_0691, Psyr_2681.
* RX + Glutathione => R-S-Glutathione. RX + Glutathione <=> Halide + R-S-Glutathione (R03522, EC 2.5.1.18). Catalysed by glutathione S-transferase: Psyr_1175, Psyr_1629, Psyr_1842, Psyr_2499, Psyr_4092.
* R-S-Glutathione => R-S-Cysteinylglycine + L-Glutamate. R-S-Glutathione + H2O <=> R-S-Cysteinylglycine + L-Glutamate (R03916, EC 2.3.2.2). Catalysed by gamma-glutamyltranspeptidase / glutathione hydrolase: Psyr_0691, Psyr_2681.
* R-S-Cysteinylglycine => S-Substituted L-cysteine + Glycine. R-S-Cysteinylglycine + H2O <=> S-Substituted L-cysteine + Glycine (R04951, EC 3.4.11.1, 3.4.11.2). Catalysed by leucyl aminopeptidase: Psyr_1091; aminopeptidase N: Psyr_1690.
* Glutathione <=> Cys-Gly + 5-Oxoproline (R11861, EC 4.3.2.7). Catalysed by glutathione-specific gamma-glutamylcyclotransferase: Psyr_0304.
* NADP+ => NADPH. Isocitrate + NADP+ <=> 2-Oxoglutarate + CO2 + NADPH + H+ (R00267, EC 1.1.1.42). Catalysed by isocitrate dehydrogenase: Psyr_3186.
* NADP+ => NADPH. 6-Phospho-D-gluconate + NADP+ <=> D-Ribulose 5-phosphate + CO2 + NADPH + H+ (R01528, EC 1.1.1.44). Catalysed by 6-phosphogluconate dehydrogenase: Psyr_2989.
* NADP+ => NADPH. beta-D-Glucose 6-phosphate + NADP+ <=> D-Glucono-1,5-lactone 6-phosphate + NADPH + H+ (R02736, EC 1.1.1.363, 1.1.1.49). Catalysed by glucose-6-phosphate 1-dehydrogenase: Psyr_1120, Psyr_2988.
* L-Ornithine => Putrescine. L-Ornithine <=> Putrescine + CO2 (R00670, EC 4.1.1.17). Catalysed by ornithine decarboxylase: Psyr_2547, Psyr_4247.
* Putrescine => Spermidine. S-Adenosylmethioninamine + Putrescine <=> 5'-Methylthioadenosine + Spermidine (R01920, EC 2.5.1.16). Catalysed by spermidine synthase: Psyr_1864.
* Cadaverine => Aminopropylcadaverine. S-Adenosylmethioninamine + Cadaverine <=> 5'-Methylthioadenosine + Aminopropylcadaverine (R08359, EC 2.5.1.16). Catalysed by spermidine synthase: Psyr_1864.

Modules complete in this genome:
* Glutathione biosynthesis, glutamate => glutathione (M00118)
